One subsystem of pstv7 (gregmedlock/psy_recon), a genome-scale metabolic model of an organism or community that the file does not name: 5 reactions and 6 genes.

reaction | equation | compartment | EC | gene rule | PMID
1-hexadec-7-enoyl-sn-glycerol 3-phosphate O-acyltransferase (n-C16:1) | Hexadecenoyl-ACP + 1-hexadec-9-enoyl-sn-glycerol 3-phosphate => ACP + 1,2-dihexadec-9-enoyl-sn-glycerol 3-phosphate | cytosol | 2.3.1.51 | PSPTO_0187 or PSPTO_4354 | -
anteisoheptadecanoyl-Diacylglycerol kinase | 1,2-Dianteisoheptadecanoyl-sn-glycerol + ATP <=> ADP + 1,2-dianteisoheptadecanoyl-sn-glycerol 3-phosphate | cytosol | 2.7.1.107 | PSPTO_4026 | -
anteisoheptadecanoyl-phosphatidate cytidylyltransferase | 1,2-dianteisoheptadecanoyl-sn-glycerol 3-phosphate + CTP <=> CDP-1,2-dianteisoheptadecanoylglycerol + PPi | cytosol | 2.7.7.41 | PSPTO_1539 | -
anteisoheptadecanoyl-CDPdiacylglycerol-serine O-phosphatidyltransferase | CDP-1,2-dianteisoheptadecanoylglycerol + L-Serine => Dianteisoheptadecanoylphosphatidylserine + H+ + CMP | cytosol | 2.7.8.8 | PSPTO_0984 | -
anteisoheptadecanoyl-glycerol-3-phosphate O-acyltransferase | fa12coa + Glycerol-3-phosphate => 1-anteisoheptadecanoyl-sn-glycerol 3-phosphate + CoA | cytosol | 2.3.1.15 | PSPTO_1520 | -

Subsystem: Glycerolipid metabolism